modelPP_Inulinase (edkerk/pcSecYeastSpecies): Reactions with no subsystem (part 50 of 128)
Organism: Komagataella phaffii GS115
18092 reactions and 849 genes.

8329. PAS_FragB_0071_ER no real function3 (PAS_FragB_0071_ERAD3B)
   PAS_FragB_0071_misf_G1 → PAS_FragB_0071_misf_G2  (endoplasmic reticulum)

8330. PAS_FragB_0071_ER no real function4 (PAS_FragB_0071_ERAD4B)
   PAS_FragB_0071_misf_G2 → PAS_FragB_0071_misf_G3  (endoplasmic reticulum)

8331. PAS FragB 0071 GPImisfoldII (PAS_FragB_0071_ERAD5B)
   PAS_FragB_0071_misf_G3 → PAS_FragB_0071_misf_G4  (endoplasmic reticulum)

8332. PAS FragB 0071 sec Ubc6p Ubc7p Hrd1p Hrd3p Der1p complex (PAS_FragB_0071_ERADM_sec_Ubc6p_Ubc7p_Hrd1p_Hrd3p_Der1p_complex)
   PAS_FragB_0071_misf_G4 → PAS_FragB_0071_misf_G5  (endoplasmic reticulum)

8333. PAS_FragB_0071_ERADM2_sec_Ubc6p_Ubc7p_Doa10p_complex
   PAS_FragB_0071_misf_G4 → PAS_FragB_0071_misf_G5  (endoplasmic reticulum)

8334. PAS_FragB_0071_cycle_accumulation
   PAS_FragB_0071_misf → PAS_FragB_0071_misf2  (endoplasmic reticulum)

8335. PAS FragB 0071 cycle accumulation sec acc kar2p complex (PAS_FragB_0071_cycle_accumulation_sec_acc_Kar2p_complex)
   150 ATP + 150 H2O + PAS_FragB_0071_misf2 → 150 ADP + 150 Phosphate + 150 H+ + PAS_FragB_0071_misfolding_acc  (endoplasmic reticulum)

8336. PAS FragB 0071 ERAD sec Dsk2p Rad23p Uba1p complex (PAS_FragB_0071_ERAD7C_sec_Dsk2p_Rad23p_Uba1p_complex)
   PAS_FragB_0071_misf_G6 → PAS_FragB_0071_misfolding  (cytoplasm)

8337. PAS_FragB_0071_degradation_misfolding_c
   PAS_FragB_0071_misfolding → PAS_FragB_0071_subunit  (cytoplasm)

8338. r_PAS_FragB_0071_subunit_degradation
   737 H2O + 737 ATP + PAS_FragB_0071_subunit → 737 H+ + 737 Phosphate + 15 L-Glutamine + 30 L-Glutamate + 737 ADP + 11 L-Methionine + 55 L-Serine + 45 L-Alanine + 18 L-Aspartate + 35 Glycine + 24 L-Asparagine + 23 L-Arginine + 15 L-Tryptophan + 39 L-Phenylalanine + 16 L-Lysine + 17 L-Tyrosine + 33 L-Threonine + 5 L-Cysteine + 69 L-Leucine + 13 L-Histidine + 44 L-Valine + 19 L-Proline + 42 L-Isoleucine  (cytoplasm)

8339. PAS_FragB_0071_COPII_TransM_ERGL1B_sec_Sec12p_Sar1p_Sec23p_Sec24p_Bet1p_Bos1p_complex Pre budding complex forming for soluble proteins (PAS_FragB_0071_COPII_TransM_ERGL1B_sec_Sec12p_Sar1p_Sec23p_Sec24p_Bet1p_Bos1p_complex)
   H2O + GTP + PAS_FragB_0071 → Phosphate + H+ + GDP + PAS_FragB_0071_COP_coated  (endoplasmic reticulum)

8340. PAS_FragB_0071_COPII_TransM_ERGL1B_sec_Sec12p_Sar1p_Shl23p_Lst1p_Bet1p_Bos1p_complex Pre budding complex forming for soluble proteins (PAS_FragB_0071_COPII_TransM_ERGL1B_sec_Sec12p_Sar1p_Shl23p_Lst1p_Bet1p_Bos1p_complex)
   H2O + GTP + PAS_FragB_0071 → Phosphate + H+ + GDP + PAS_FragB_0071_COP_coated  (endoplasmic reticulum)

8341. PAS_FragB_0071 Mature (PAS_FragB_0071_Mature)
   PAS_FragB_0071 → PAS_FragB_0071_mature  (Golgi)

8342. PAS_chr1-1_0011_DSB_PDI_BIP_NEFS_complex Formation of folding complex with Kar2ATP and disulfide bond formation (PAS_chr1-1_0011_DSB_sec_BIP_NEFS_complex)
   13.175 ATP + 13.175 H2O + PAS_chr1-1_0011 → 13.175 ADP + 13.175 Phosphate + 13.175 H+ + PAS_chr1-1_0011_Kar2ATPcplx  (endoplasmic reticulum)

8343. PAS chr1-1 0011 DSB ERAD sec Dsk2p Rad23p Uba1p complex (PAS_chr1-1_0011_ERAD7C_sec_Dsk2p_Rad23p_Uba1p_complex)
   PAS_chr1-1_0011_DSB_misf_G6 → PAS_chr1-1_0011_misfolding  (cytoplasm)

8344. PAS_chr1-1_0011_degradation_misfolding_c
   PAS_chr1-1_0011_misfolding → PAS_chr1-1_0011_subunit  (cytoplasm)

8345. r_PAS_chr1-1_0011_subunit_degradation
   659 H2O + 659 ATP + PAS_chr1-1_0011_subunit → 659 H+ + 659 Phosphate + 27 L-Glutamine + 35 L-Glutamate + 659 ADP + 3 L-Methionine + 37 L-Serine + 16 L-Alanine + 42 L-Aspartate + 27 Glycine + 38 L-Asparagine + 14 L-Arginine + 7 L-Tryptophan + 25 L-Phenylalanine + 38 L-Lysine + 21 L-Tyrosine + 21 L-Threonine + 10 L-Cysteine + 58 L-Leucine + 10 L-Histidine + 29 L-Valine + 19 L-Proline + 31 L-Isoleucine  (cytoplasm)

8346. PAS_chr1-1_0011_DSB Mature (PAS_chr1-1_0011_Mature)
   PAS_chr1-1_0011_DSB → PAS_chr1-1_0011_DSB_mature  (Golgi)

8347. PAS chr1-1 0023 ERAD misfold sec Kar2p complex (PAS_chr1-1_0023_misfold_ERAD_sec_Kar2p_complex)
   2 ATP + 2 H2O + PAS_chr1-1_0023 → 2 ADP + 2 Phosphate + 2 H+ + PAS_chr1-1_0023_misf  (endoplasmic reticulum)

8348. PAS_chr1-1_0023_ERAD2B
   PAS_chr1-1_0023_misf → PAS_chr1-1_0023_misf_G1  (endoplasmic reticulum)

8349. PAS_chr1-1_0023_ER no real function3 (PAS_chr1-1_0023_ERAD3B)
   PAS_chr1-1_0023_misf_G1 → PAS_chr1-1_0023_misf_G2  (endoplasmic reticulum)

8350. PAS_chr1-1_0023_ER no real function4 (PAS_chr1-1_0023_ERAD4B)
   PAS_chr1-1_0023_misf_G2 → PAS_chr1-1_0023_misf_G3  (endoplasmic reticulum)

8351. PAS chr1-1 0023 GPImisfoldII (PAS_chr1-1_0023_ERAD5B)
   PAS_chr1-1_0023_misf_G3 → PAS_chr1-1_0023_misf_G4  (endoplasmic reticulum)

8352. PAS chr1-1 0023 sec Ubc6p Ubc7p Hrd1p Hrd3p Der1p complex (PAS_chr1-1_0023_ERADM_sec_Ubc6p_Ubc7p_Hrd1p_Hrd3p_Der1p_complex)
   PAS_chr1-1_0023_misf_G4 → PAS_chr1-1_0023_misf_G5  (endoplasmic reticulum)

8353. PAS_chr1-1_0023_ERADM2_sec_Ubc6p_Ubc7p_Doa10p_complex
   PAS_chr1-1_0023_misf_G4 → PAS_chr1-1_0023_misf_G5  (endoplasmic reticulum)

8354. PAS_chr1-1_0023_cycle_accumulation
   PAS_chr1-1_0023_misf → PAS_chr1-1_0023_misf2  (endoplasmic reticulum)

8355. PAS chr1-1 0023 cycle accumulation sec acc kar2p complex (PAS_chr1-1_0023_cycle_accumulation_sec_acc_Kar2p_complex)
   20 ATP + 20 H2O + PAS_chr1-1_0023_misf2 → 20 ADP + 20 Phosphate + 20 H+ + PAS_chr1-1_0023_misfolding_acc  (endoplasmic reticulum)

8356. PAS chr1-1 0023 ERAD sec Dsk2p Rad23p Uba1p complex (PAS_chr1-1_0023_ERAD7C_sec_Dsk2p_Rad23p_Uba1p_complex)
   PAS_chr1-1_0023_misf_G6 → PAS_chr1-1_0023_misfolding  (cytoplasm)

8357. PAS_chr1-1_0023_degradation_misfolding_c
   PAS_chr1-1_0023_misfolding → PAS_chr1-1_0023_subunit  (cytoplasm)

8358. r_PAS_chr1-1_0023_subunit_degradation
   55 H2O + 55 ATP + PAS_chr1-1_0023_subunit → 55 H+ + 55 Phosphate + L-Glutamine + L-Glutamate + 55 ADP + 3 L-Methionine + L-Serine + L-Alanine + 4 Glycine + 2 L-Arginine + L-Phenylalanine + 5 L-Lysine + 3 L-Tyrosine + L-Threonine + L-Cysteine + 4 L-Leucine + L-Histidine + 8 L-Valine + 2 L-Proline + 5 L-Isoleucine  (cytoplasm)

8359. PAS_chr1-1_0023_COPII_TransM_ERGL1B_sec_Sec12p_Sar1p_Sec23p_Sec24p_Bet1p_Bos1p_complex Pre budding complex forming for soluble proteins (PAS_chr1-1_0023_COPII_TransM_ERGL1B_sec_Sec12p_Sar1p_Sec23p_Sec24p_Bet1p_Bos1p_complex)
   H2O + GTP + PAS_chr1-1_0023 → Phosphate + H+ + GDP + PAS_chr1-1_0023_COP_coated  (endoplasmic reticulum)

8360. PAS_chr1-1_0023_COPII_TransM_ERGL1B_sec_Sec12p_Sar1p_Shl23p_Lst1p_Bet1p_Bos1p_complex Pre budding complex forming for soluble proteins (PAS_chr1-1_0023_COPII_TransM_ERGL1B_sec_Sec12p_Sar1p_Shl23p_Lst1p_Bet1p_Bos1p_complex)
   H2O + GTP + PAS_chr1-1_0023 → Phosphate + H+ + GDP + PAS_chr1-1_0023_COP_coated  (endoplasmic reticulum)

8361. PAS_chr1-1_0023 Mature (PAS_chr1-1_0023_Mature)
   PAS_chr1-1_0023 → PAS_chr1-1_0023_mature  (Golgi)

8362. PAS chr1-1 0035 ERAD misfold sec Kar2p complex (PAS_chr1-1_0035_misfold_ERAD_sec_Kar2p_complex)
   18 ATP + 18 H2O + PAS_chr1-1_0035 → 18 ADP + 18 Phosphate + 18 H+ + PAS_chr1-1_0035_misf  (endoplasmic reticulum)

8363. PAS_chr1-1_0035_ERAD2B
   PAS_chr1-1_0035_misf → PAS_chr1-1_0035_misf_G1  (endoplasmic reticulum)

8364. PAS_chr1-1_0035_ER no real function3 (PAS_chr1-1_0035_ERAD3B)
   PAS_chr1-1_0035_misf_G1 → PAS_chr1-1_0035_misf_G2  (endoplasmic reticulum)

8365. PAS_chr1-1_0035_ER no real function4 (PAS_chr1-1_0035_ERAD4B)
   PAS_chr1-1_0035_misf_G2 → PAS_chr1-1_0035_misf_G3  (endoplasmic reticulum)

8366. PAS chr1-1 0035 GPImisfoldII (PAS_chr1-1_0035_ERAD5B)
   PAS_chr1-1_0035_misf_G3 → PAS_chr1-1_0035_misf_G4  (endoplasmic reticulum)

8367. PAS_chr1-1_0035_Survaliancecplx formation of misfoled protein_Yos9p_Hrd3p_Hrd1p_Usa1p_Der1p (PAS_chr1-1_0035_ERADL_sec_Ubc6p_Ubc7p_Yos9p_Hrd1p_Hrd3p_Der1p_Usa1p_complex)
   PAS_chr1-1_0035_misf_G4 → PAS_chr1-1_0035_misf_G5  (endoplasmic reticulum)

8368. PAS_chr1-1_0035_cycle_accumulation
   PAS_chr1-1_0035_misf → PAS_chr1-1_0035_misf2  (endoplasmic reticulum)

8369. PAS chr1-1 0035 cycle accumulation sec acc kar2p complex (PAS_chr1-1_0035_cycle_accumulation_sec_acc_Kar2p_complex)
   180 ATP + 180 H2O + PAS_chr1-1_0035_misf2 → 180 ADP + 180 Phosphate + 180 H+ + PAS_chr1-1_0035_misfolding_acc  (endoplasmic reticulum)

8370. PAS chr1-1 0035 ERAD sec Dsk2p Rad23p Uba1p complex (PAS_chr1-1_0035_ERAD7C_sec_Dsk2p_Rad23p_Uba1p_complex)
   PAS_chr1-1_0035_misf_G6 → PAS_chr1-1_0035_misfolding  (cytoplasm)

8371. PAS_chr1-1_0035_degradation_misfolding_c
   PAS_chr1-1_0035_misfolding → PAS_chr1-1_0035_subunit  (cytoplasm)

8372. r_PAS_chr1-1_0035_subunit_degradation
   887 H2O + 887 ATP + PAS_chr1-1_0035_subunit → 887 H+ + 887 Phosphate + 42 L-Glutamine + 51 L-Glutamate + 887 ADP + 5 L-Methionine + 80 L-Serine + 31 L-Alanine + 33 L-Aspartate + 23 Glycine + 51 L-Asparagine + 33 L-Arginine + 2 L-Tryptophan + 27 L-Phenylalanine + 32 L-Lysine + 20 L-Tyrosine + 30 L-Threonine + 4 L-Cysteine + 67 L-Leucine + 19 L-Histidine + 48 L-Valine + 44 L-Proline + 42 L-Isoleucine  (cytoplasm)

8373. PAS_chr1-1_0035_s_COPII_normal_ERGL1A_sec_Sec12p_Sar1p_Sec23p_Sec24p_Erv29p_Bet1p_Bos1p_complex Pre budding complex forming for soluble proteins (PAS_chr1-1_0035_COPII_normal_ERGL1A_sec_Sec12p_Sar1p_Sec23p_Sec24p_Erv29p_Bet1p_Bos1p_complex)
   H2O + GTP + PAS_chr1-1_0035 → Phosphate + H+ + GDP + PAS_chr1-1_0035_COP_coated  (endoplasmic reticulum)

8374. PAS_chr1-1_0035_s_COPII_normal_ERGL1A_sec_Sec12p_Sar1p_Shl23p_Lst1p_Erv29p_Bet1p_Bos1p_complex Pre budding complex forming for soluble proteins (PAS_chr1-1_0035_COPII_normal_ERGL1A_sec_Sec12p_Sar1p_Shl23p_Lst1p_Erv29p_Bet1p_Bos1p_complex)
   H2O + GTP + PAS_chr1-1_0035 → Phosphate + H+ + GDP + PAS_chr1-1_0035_COP_coated  (endoplasmic reticulum)

8375. PAS_chr1-1_0035 Mature (PAS_chr1-1_0035_Mature)
   PAS_chr1-1_0035 → PAS_chr1-1_0035_mature  (Golgi)

8376. PAS_chr1-1_0084_degradation_misfolding_c
   PAS_chr1-1_0084_misfolding → PAS_chr1-1_0084_subunit  (cytoplasm)

8377. r_PAS_chr1-1_0084_subunit_degradation
   687 H2O + 687 ATP + PAS_chr1-1_0084_subunit → 687 H+ + 687 Phosphate + 29 L-Glutamine + 49 L-Glutamate + 687 ADP + 6 L-Methionine + 45 L-Serine + 21 L-Alanine + 35 L-Aspartate + 19 Glycine + 19 L-Asparagine + 19 L-Arginine + 6 L-Tryptophan + 34 L-Phenylalanine + 37 L-Lysine + 15 L-Tyrosine + 26 L-Threonine + 4 L-Cysteine + 55 L-Leucine + 14 L-Histidine + 26 L-Valine + 30 L-Proline + 41 L-Isoleucine  (cytoplasm)

8378. PAS chr1-1 0084 OG M1 GLOG Golgi O linked manosylation I sec KTR complex (PAS_chr1-1_0084_GLOG_Golgi_O_linked_manosylation_I_sec_KTR_complex)
   4 GDP-D-mannose + PAS_chr1-1_0084_OG_M1 → 4 GDP + PAS_chr1-1_0084_OG_M1_GOG_G1  (Golgi)

8379. PAS_chr1-1_0084_OG_M1_GOG_G1 Mature (PAS_chr1-1_0084_Mature)
   PAS_chr1-1_0084_OG_M1_GOG_G1 → PAS_chr1-1_0084_OG_M1_GOG_G1_mature  (Golgi)

8380. PAS_chr1-1_0123_degradation_misfolding_c
   PAS_chr1-1_0123_misfolding → PAS_chr1-1_0123_subunit  (cytoplasm)

8381. r_PAS_chr1-1_0123_subunit_degradation
   1229 H2O + 1229 ATP + PAS_chr1-1_0123_subunit → 1229 H+ + 1229 Phosphate + 19 L-Glutamine + 38 L-Glutamate + 1229 ADP + 16 L-Methionine + 74 L-Serine + 65 L-Alanine + 41 L-Aspartate + 79 Glycine + 29 L-Asparagine + 40 L-Arginine + 20 L-Tryptophan + 57 L-Phenylalanine + 33 L-Lysine + 43 L-Tyrosine + 57 L-Threonine + 8 L-Cysteine + 115 L-Leucine + 24 L-Histidine + 79 L-Valine + 44 L-Proline + 66 L-Isoleucine  (cytoplasm)

8382. PAS chr1-1 0123 OG M1 M8 GLNG Golgi N linked glycosylation I sec Och1p complex (PAS_chr1-1_0123_GLNG_Golgi_N_linked_glycosylation_I_sec_Och1p_complex)
   2 GDP-D-mannose + PAS_chr1-1_0123_OG_M1_M8 → 2 GDP + PAS_chr1-1_0123_OG_M1_M8_GNG_G1  (Golgi)

8383. PAS chr1-1 0123 OG M1 M8 GLNG Golgi N linked glycosylation II sec MPOLI complex (PAS_chr1-1_0123_GLNG_Golgi_N_linked_glycosylation_II_sec_MPOLI_complex)
   3.6 GDP-D-mannose + PAS_chr1-1_0123_OG_M1_M8_GNG_G1 → 3.6 GDP + PAS_chr1-1_0123_OG_M1_M8_GNG_G2  (Golgi)

8384. PAS chr1-1 0123 OG M1 M8 GLNG Golgi N linked glycosylation III sec MPoLII complex (PAS_chr1-1_0123_GLNG_Golgi_N_linked_glycosylation_III_sec_MPoLII_complex)
   12 GDP-D-mannose + PAS_chr1-1_0123_OG_M1_M8_GNG_G2 → 12 GDP + PAS_chr1-1_0123_OG_M1_M8_GNG_G3  (Golgi)

8385. PAS chr1-1 0123 OG M1 M8 GLNG Golgi N linked glycosylation II sec Mnn2pA complex (PAS_chr1-1_0123_GLNG_Golgi_N_linked_glycosylation_II_sec_Mnn2pA_complex)
   0.4 GDP-D-mannose + PAS_chr1-1_0123_OG_M1_M8_GNG_G3 → 0.4 GDP + PAS_chr1-1_0123_OG_M1_M8_GNG_G4  (Golgi)

8386. PAS chr1-1 0123 OG M1 M8 GNG G4 GLOG Golgi O linked manosylation I sec KTR complex (PAS_chr1-1_0123_GLOG_Golgi_O_linked_manosylation_I_sec_KTR_complex)
   2 GDP-D-mannose + PAS_chr1-1_0123_OG_M1_M8_GNG_G4 → 2 GDP + PAS_chr1-1_0123_OG_M1_M8_GNG_G4_GOG_G1  (Golgi)

8387. PAS_chr1-1_0123_OG_M1_M8_GNG_G4_GOG_G1 Mature (PAS_chr1-1_0123_Mature)
   PAS_chr1-1_0123_OG_M1_M8_GNG_G4_GOG_G1 → PAS_chr1-1_0123_OG_M1_M8_GNG_G4_GOG_G1_mature  (Golgi)

8388. PAS chr1-1 0123 OG M1 M8 GLNG Golgi N linked glycosylation II sec Mnn2pB complex (PAS_chr1-1_0123_GLNG_Golgi_N_linked_glycosylation_II_sec_Mnn2pB_complex)
   0.4 GDP-D-mannose + PAS_chr1-1_0123_OG_M1_M8_GNG_G3 → 0.4 GDP + PAS_chr1-1_0123_OG_M1_M8_GNG_G4  (Golgi)

8389. PAS chr1-1 0123 OG M1 M8 GLNG Golgi N linked glycosylation II sec Mnn2pC complex (PAS_chr1-1_0123_GLNG_Golgi_N_linked_glycosylation_II_sec_Mnn2pC_complex)
   0.4 GDP-D-mannose + PAS_chr1-1_0123_OG_M1_M8_GNG_G3 → 0.4 GDP + PAS_chr1-1_0123_OG_M1_M8_GNG_G4  (Golgi)

8390. PAS chr1-1 0237 ERAD misfold sec Kar2p complex (PAS_chr1-1_0237_misfold_ERAD_sec_Kar2p_complex)
   9 ATP + 9 H2O + PAS_chr1-1_0237 → 9 ADP + 9 Phosphate + 9 H+ + PAS_chr1-1_0237_misf  (endoplasmic reticulum)

8391. PAS_chr1-1_0237_ERAD2B
   PAS_chr1-1_0237_misf → PAS_chr1-1_0237_misf_G1  (endoplasmic reticulum)

8392. PAS_chr1-1_0237_ER no real function3 (PAS_chr1-1_0237_ERAD3B)
   PAS_chr1-1_0237_misf_G1 → PAS_chr1-1_0237_misf_G2  (endoplasmic reticulum)

8393. PAS_chr1-1_0237_ER no real function4 (PAS_chr1-1_0237_ERAD4B)
   PAS_chr1-1_0237_misf_G2 → PAS_chr1-1_0237_misf_G3  (endoplasmic reticulum)

8394. PAS chr1-1 0237 GPImisfoldII (PAS_chr1-1_0237_ERAD5B)
   PAS_chr1-1_0237_misf_G3 → PAS_chr1-1_0237_misf_G4  (endoplasmic reticulum)

8395. PAS_chr1-1_0237_Survaliancecplx formation of misfoled protein_Yos9p_Hrd3p_Hrd1p_Usa1p_Der1p (PAS_chr1-1_0237_ERADL_sec_Ubc6p_Ubc7p_Yos9p_Hrd1p_Hrd3p_Der1p_Usa1p_complex)
   PAS_chr1-1_0237_misf_G4 → PAS_chr1-1_0237_misf_G5  (endoplasmic reticulum)

8396. PAS_chr1-1_0237_cycle_accumulation
   PAS_chr1-1_0237_misf → PAS_chr1-1_0237_misf2  (endoplasmic reticulum)

8397. PAS chr1-1 0237 cycle accumulation sec acc kar2p complex (PAS_chr1-1_0237_cycle_accumulation_sec_acc_Kar2p_complex)
   90 ATP + 90 H2O + PAS_chr1-1_0237_misf2 → 90 ADP + 90 Phosphate + 90 H+ + PAS_chr1-1_0237_misfolding_acc  (endoplasmic reticulum)

8398. PAS chr1-1 0237 ERAD sec Dsk2p Rad23p Uba1p complex (PAS_chr1-1_0237_ERAD7C_sec_Dsk2p_Rad23p_Uba1p_complex)
   PAS_chr1-1_0237_misf_G6 → PAS_chr1-1_0237_misfolding  (cytoplasm)

8399. PAS_chr1-1_0237_degradation_misfolding_c
   PAS_chr1-1_0237_misfolding → PAS_chr1-1_0237_subunit  (cytoplasm)

8400. r_PAS_chr1-1_0237_subunit_degradation
   457 H2O + 457 ATP + PAS_chr1-1_0237_subunit → 457 H+ + 457 Phosphate + 13 L-Glutamine + 36 L-Glutamate + 457 ADP + 5 L-Methionine + 30 L-Serine + 16 L-Alanine + 23 L-Aspartate + 21 Glycine + 16 L-Asparagine + 12 L-Arginine + 2 L-Tryptophan + 17 L-Phenylalanine + 25 L-Lysine + 5 L-Tyrosine + 16 L-Threonine + 5 L-Cysteine + 43 L-Leucine + 9 L-Histidine + 19 L-Valine + 14 L-Proline + 26 L-Isoleucine  (cytoplasm)

8401. PAS_chr1-1_0237_s_COPII_normal_ERGL1A_sec_Sec12p_Sar1p_Sec23p_Sec24p_Erv29p_Bet1p_Bos1p_complex Pre budding complex forming for soluble proteins (PAS_chr1-1_0237_COPII_normal_ERGL1A_sec_Sec12p_Sar1p_Sec23p_Sec24p_Erv29p_Bet1p_Bos1p_complex)
   H2O + GTP + PAS_chr1-1_0237 → Phosphate + H+ + GDP + PAS_chr1-1_0237_COP_coated  (endoplasmic reticulum)

8402. PAS_chr1-1_0237_s_COPII_normal_ERGL1A_sec_Sec12p_Sar1p_Shl23p_Lst1p_Erv29p_Bet1p_Bos1p_complex Pre budding complex forming for soluble proteins (PAS_chr1-1_0237_COPII_normal_ERGL1A_sec_Sec12p_Sar1p_Shl23p_Lst1p_Erv29p_Bet1p_Bos1p_complex)
   H2O + GTP + PAS_chr1-1_0237 → Phosphate + H+ + GDP + PAS_chr1-1_0237_COP_coated  (endoplasmic reticulum)

8403. PAS_chr1-1_0237 Mature (PAS_chr1-1_0237_Mature)
   PAS_chr1-1_0237 → PAS_chr1-1_0237_mature  (Golgi)

8404. PAS_chr1-1_0237_mature_GLER3_final demand (PAS_chr1-1_0237_GLER3_Final_demand)
   PAS_chr1-1_0237_mature → PAS_chr1-1_0237_folding  (endoplasmic reticulum)

8405. PAS chr1-1 0437 GPI G6 ERAD sec Dsk2p Rad23p Uba1p complex (PAS_chr1-1_0437_ERAD7C_sec_Dsk2p_Rad23p_Uba1p_complex)
   PAS_chr1-1_0437_GPI_G6_misf_G6 → PAS_chr1-1_0437_misfolding  (cytoplasm)

8406. PAS_chr1-1_0437_degradation_misfolding_c
   PAS_chr1-1_0437_misfolding → PAS_chr1-1_0437_subunit  (cytoplasm)

8407. r_PAS_chr1-1_0437_subunit_degradation
   293 H2O + 293 ATP + PAS_chr1-1_0437_subunit → 293 H+ + 293 Phosphate + 10 L-Glutamine + 11 L-Glutamate + 293 ADP + 4 L-Methionine + 19 L-Serine + 14 L-Alanine + 15 L-Aspartate + 11 Glycine + 12 L-Asparagine + 6 L-Arginine + 4 L-Tryptophan + 13 L-Phenylalanine + 14 L-Lysine + 9 L-Tyrosine + 14 L-Threonine + 4 L-Cysteine + 17 L-Leucine + 6 L-Histidine + 10 L-Valine + 17 L-Proline + 17 L-Isoleucine  (cytoplasm)

8408. PAS_chr1-1_0437_GPI_G6 Mature (PAS_chr1-1_0437_Mature)
   PAS_chr1-1_0437_GPI_G6 → PAS_chr1-1_0437_GPI_G6_mature  (Golgi)

8409. PAS_chr1-1_0491_degradation_misfolding_c
   PAS_chr1-1_0491_misfolding → PAS_chr1-1_0491_subunit  (cytoplasm)

8410. r_PAS_chr1-1_0491_subunit_degradation
   153 H2O + 153 ATP + PAS_chr1-1_0491_subunit → 153 H+ + 153 Phosphate + 4 L-Glutamine + 3 L-Glutamate + 153 ADP + 3 L-Methionine + 12 L-Serine + 5 L-Alanine + 3 L-Aspartate + 5 Glycine + 6 L-Asparagine + 2 L-Arginine + 2 L-Tryptophan + 12 L-Phenylalanine + 9 L-Lysine + 5 L-Tyrosine + 8 L-Threonine + 2 L-Cysteine + 11 L-Leucine + 4 L-Histidine + 6 L-Valine + 7 L-Proline + 10 L-Isoleucine  (cytoplasm)

8411. PAS chr1-1 0491 OG M1 GLOG Golgi O linked manosylation I sec KTR complex (PAS_chr1-1_0491_GLOG_Golgi_O_linked_manosylation_I_sec_KTR_complex)
   2 GDP-D-mannose + PAS_chr1-1_0491_OG_M1 → 2 GDP + PAS_chr1-1_0491_OG_M1_GOG_G1  (Golgi)

8412. PAS_chr1-1_0491_OG_M1_GOG_G1 Mature (PAS_chr1-1_0491_Mature)
   PAS_chr1-1_0491_OG_M1_GOG_G1 → PAS_chr1-1_0491_OG_M1_GOG_G1_mature  (Golgi)

8413. PAS chr1-3 0080 ERAD misfold sec Kar2p complex (PAS_chr1-3_0080_misfold_ERAD_sec_Kar2p_complex)
   5 ATP + 5 H2O + PAS_chr1-3_0080 → 5 ADP + 5 Phosphate + 5 H+ + PAS_chr1-3_0080_misf  (endoplasmic reticulum)

8414. PAS_chr1-3_0080_ERAD2B
   PAS_chr1-3_0080_misf → PAS_chr1-3_0080_misf_G1  (endoplasmic reticulum)

8415. PAS_chr1-3_0080_ER no real function3 (PAS_chr1-3_0080_ERAD3B)
   PAS_chr1-3_0080_misf_G1 → PAS_chr1-3_0080_misf_G2  (endoplasmic reticulum)

8416. PAS_chr1-3_0080_ER no real function4 (PAS_chr1-3_0080_ERAD4B)
   PAS_chr1-3_0080_misf_G2 → PAS_chr1-3_0080_misf_G3  (endoplasmic reticulum)

8417. PAS chr1-3 0080 GPImisfoldII (PAS_chr1-3_0080_ERAD5B)
   PAS_chr1-3_0080_misf_G3 → PAS_chr1-3_0080_misf_G4  (endoplasmic reticulum)

8418. PAS_chr1-3_0080_Survaliancecplx formation of misfoled protein_Yos9p_Hrd3p_Hrd1p_Usa1p_Der1p (PAS_chr1-3_0080_ERADL_sec_Ubc6p_Ubc7p_Yos9p_Hrd1p_Hrd3p_Der1p_Usa1p_complex)
   PAS_chr1-3_0080_misf_G4 → PAS_chr1-3_0080_misf_G5  (endoplasmic reticulum)

8419. PAS_chr1-3_0080_cycle_accumulation
   PAS_chr1-3_0080_misf → PAS_chr1-3_0080_misf2  (endoplasmic reticulum)

8420. PAS chr1-3 0080 cycle accumulation sec acc kar2p complex (PAS_chr1-3_0080_cycle_accumulation_sec_acc_Kar2p_complex)
   50 ATP + 50 H2O + PAS_chr1-3_0080_misf2 → 50 ADP + 50 Phosphate + 50 H+ + PAS_chr1-3_0080_misfolding_acc  (endoplasmic reticulum)

8421. PAS chr1-3 0080 ERAD sec Dsk2p Rad23p Uba1p complex (PAS_chr1-3_0080_ERAD7C_sec_Dsk2p_Rad23p_Uba1p_complex)
   PAS_chr1-3_0080_misf_G6 → PAS_chr1-3_0080_misfolding  (cytoplasm)

8422. PAS_chr1-3_0080_degradation_misfolding_c
   PAS_chr1-3_0080_misfolding → PAS_chr1-3_0080_subunit  (cytoplasm)

8423. r_PAS_chr1-3_0080_subunit_degradation
   247 H2O + 247 ATP + PAS_chr1-3_0080_subunit → 247 H+ + 247 Phosphate + 5 L-Glutamine + 16 L-Glutamate + 247 ADP + 5 L-Methionine + 9 L-Serine + 8 L-Alanine + 14 L-Aspartate + 11 Glycine + 15 L-Asparagine + 6 L-Arginine + L-Tryptophan + 10 L-Phenylalanine + 18 L-Lysine + 7 L-Tyrosine + 9 L-Threonine + 2 L-Cysteine + 21 L-Leucine + 15 L-Valine + 6 L-Proline + 13 L-Isoleucine  (cytoplasm)

8424. PAS_chr1-3_0080_s_COPII_normal_ERGL1A_sec_Sec12p_Sar1p_Sec23p_Sec24p_Erv29p_Bet1p_Bos1p_complex Pre budding complex forming for soluble proteins (PAS_chr1-3_0080_COPII_normal_ERGL1A_sec_Sec12p_Sar1p_Sec23p_Sec24p_Erv29p_Bet1p_Bos1p_complex)
   H2O + GTP + PAS_chr1-3_0080 → Phosphate + H+ + GDP + PAS_chr1-3_0080_COP_coated  (endoplasmic reticulum)

8425. PAS_chr1-3_0080_s_COPII_normal_ERGL1A_sec_Sec12p_Sar1p_Shl23p_Lst1p_Erv29p_Bet1p_Bos1p_complex Pre budding complex forming for soluble proteins (PAS_chr1-3_0080_COPII_normal_ERGL1A_sec_Sec12p_Sar1p_Shl23p_Lst1p_Erv29p_Bet1p_Bos1p_complex)
   H2O + GTP + PAS_chr1-3_0080 → Phosphate + H+ + GDP + PAS_chr1-3_0080_COP_coated  (endoplasmic reticulum)

8426. PAS_chr1-3_0080 Mature (PAS_chr1-3_0080_Mature)
   PAS_chr1-3_0080 → PAS_chr1-3_0080_mature  (Golgi)

8427. PAS chr1-3 0080 mature transportFromGolgiToOthercompartment (PAS_chr1-3_0080_transportFromGolgiToOthercompartment)
   PAS_chr1-3_0080_mature → PAS_chr1-3_0080_folding  (Golgi)

8428. PAS_chr1-3_0091_degradation_misfolding_c
   PAS_chr1-3_0091_misfolding → PAS_chr1-3_0091_subunit  (cytoplasm)

8429. r_PAS_chr1-3_0091_subunit_degradation
   310 H2O + 310 ATP + PAS_chr1-3_0091_subunit → 310 H+ + 310 Phosphate + 9 L-Glutamine + 17 L-Glutamate + 310 ADP + 6 L-Methionine + 20 L-Serine + 13 L-Alanine + 12 L-Aspartate + 13 Glycine + 20 L-Asparagine + 14 L-Arginine + 2 L-Tryptophan + 14 L-Phenylalanine + 10 L-Lysine + 8 L-Tyrosine + 14 L-Threonine + 3 L-Cysteine + 21 L-Leucine + 5 L-Histidine + 13 L-Valine + 8 L-Proline + 18 L-Isoleucine  (cytoplasm)

8430. PAS chr1-3 0091 M8 GLNG Golgi N linked glycosylation I sec Och1p complex (PAS_chr1-3_0091_GLNG_Golgi_N_linked_glycosylation_I_sec_Och1p_complex)
   2 GDP-D-mannose + PAS_chr1-3_0091_M8 → 2 GDP + PAS_chr1-3_0091_M8_GNG_G1  (Golgi)

8431. PAS chr1-3 0091 M8 GLNG Golgi N linked glycosylation II sec MPOLI complex (PAS_chr1-3_0091_GLNG_Golgi_N_linked_glycosylation_II_sec_MPOLI_complex)
   3.6 GDP-D-mannose + PAS_chr1-3_0091_M8_GNG_G1 → 3.6 GDP + PAS_chr1-3_0091_M8_GNG_G2  (Golgi)

8432. PAS chr1-3 0091 M8 GLNG Golgi N linked glycosylation III sec MPoLII complex (PAS_chr1-3_0091_GLNG_Golgi_N_linked_glycosylation_III_sec_MPoLII_complex)
   12 GDP-D-mannose + PAS_chr1-3_0091_M8_GNG_G2 → 12 GDP + PAS_chr1-3_0091_M8_GNG_G3  (Golgi)

8433. PAS chr1-3 0091 M8 GLNG Golgi N linked glycosylation II sec Mnn2pA complex (PAS_chr1-3_0091_GLNG_Golgi_N_linked_glycosylation_II_sec_Mnn2pA_complex)
   0.4 GDP-D-mannose + PAS_chr1-3_0091_M8_GNG_G3 → 0.4 GDP + PAS_chr1-3_0091_M8_GNG_G4  (Golgi)

8434. PAS_chr1-3_0091_M8_GNG_G4 Mature (PAS_chr1-3_0091_Mature)
   PAS_chr1-3_0091_M8_GNG_G4 → PAS_chr1-3_0091_M8_GNG_G4_mature  (Golgi)

8435. PAS chr1-3 0091 M8 GLNG Golgi N linked glycosylation II sec Mnn2pB complex (PAS_chr1-3_0091_GLNG_Golgi_N_linked_glycosylation_II_sec_Mnn2pB_complex)
   0.4 GDP-D-mannose + PAS_chr1-3_0091_M8_GNG_G3 → 0.4 GDP + PAS_chr1-3_0091_M8_GNG_G4  (Golgi)

8436. PAS chr1-3 0091 M8 GLNG Golgi N linked glycosylation II sec Mnn2pC complex (PAS_chr1-3_0091_GLNG_Golgi_N_linked_glycosylation_II_sec_Mnn2pC_complex)
   0.4 GDP-D-mannose + PAS_chr1-3_0091_M8_GNG_G3 → 0.4 GDP + PAS_chr1-3_0091_M8_GNG_G4  (Golgi)

8437. PAS_chr1-3_0091_M8_GNG_G4_mature_GLER3_final demand (PAS_chr1-3_0091_GLER3_Final_demand)
   PAS_chr1-3_0091_mature → PAS_chr1-3_0091_folding  (endoplasmic reticulum)

8438. PAS_chr1-3_0161_degradation_misfolding_c
   PAS_chr1-3_0161_misfolding → PAS_chr1-3_0161_subunit  (cytoplasm)

8439. r_PAS_chr1-3_0161_subunit_degradation
   171 H2O + 171 ATP + PAS_chr1-3_0161_subunit → 171 H+ + 171 Phosphate + 5 L-Glutamine + 6 L-Glutamate + 171 ADP + 9 L-Methionine + 19 L-Serine + 4 L-Alanine + 8 L-Aspartate + 3 Glycine + 8 L-Asparagine + 8 L-Arginine + 5 L-Tryptophan + 8 L-Phenylalanine + 11 L-Lysine + 3 L-Tyrosine + 7 L-Threonine + 18 L-Leucine + 2 L-Histidine + 4 L-Valine + 2 L-Proline + 3 L-Isoleucine  (cytoplasm)

8440. PAS chr1-3 0161 GPI G6 M8 GLNG Golgi N linked glycosylation I sec Och1p complex (PAS_chr1-3_0161_GLNG_Golgi_N_linked_glycosylation_I_sec_Och1p_complex)
   GDP-D-mannose + PAS_chr1-3_0161_GPI_G6_M8 → GDP + PAS_chr1-3_0161_GPI_G6_M8_GNG_G1  (Golgi)

8441. PAS chr1-3 0161 GPI G6 M8 GLNG Golgi N linked glycosylation II sec MPOLI complex (PAS_chr1-3_0161_GLNG_Golgi_N_linked_glycosylation_II_sec_MPOLI_complex)
   1.8 GDP-D-mannose + PAS_chr1-3_0161_GPI_G6_M8_GNG_G1 → 1.8 GDP + PAS_chr1-3_0161_GPI_G6_M8_GNG_G2  (Golgi)

8442. PAS chr1-3 0161 GPI G6 M8 GLNG Golgi N linked glycosylation III sec MPoLII complex (PAS_chr1-3_0161_GLNG_Golgi_N_linked_glycosylation_III_sec_MPoLII_complex)
   6 GDP-D-mannose + PAS_chr1-3_0161_GPI_G6_M8_GNG_G2 → 6 GDP + PAS_chr1-3_0161_GPI_G6_M8_GNG_G3  (Golgi)

8443. PAS chr1-3 0161 GPI G6 M8 GLNG Golgi N linked glycosylation II sec Mnn2pA complex (PAS_chr1-3_0161_GLNG_Golgi_N_linked_glycosylation_II_sec_Mnn2pA_complex)
   0.2 GDP-D-mannose + PAS_chr1-3_0161_GPI_G6_M8_GNG_G3 → 0.2 GDP + PAS_chr1-3_0161_GPI_G6_M8_GNG_G4  (Golgi)

8444. PAS_chr1-3_0161_GPI_G6_M8_GNG_G4 Mature (PAS_chr1-3_0161_Mature)
   PAS_chr1-3_0161_GPI_G6_M8_GNG_G4 → PAS_chr1-3_0161_GPI_G6_M8_GNG_G4_mature  (Golgi)

8445. PAS chr1-3 0161 GPI G6 M8 GLNG Golgi N linked glycosylation II sec Mnn2pB complex (PAS_chr1-3_0161_GLNG_Golgi_N_linked_glycosylation_II_sec_Mnn2pB_complex)
   0.2 GDP-D-mannose + PAS_chr1-3_0161_GPI_G6_M8_GNG_G3 → 0.2 GDP + PAS_chr1-3_0161_GPI_G6_M8_GNG_G4  (Golgi)

8446. PAS chr1-3 0161 GPI G6 M8 GLNG Golgi N linked glycosylation II sec Mnn2pC complex (PAS_chr1-3_0161_GLNG_Golgi_N_linked_glycosylation_II_sec_Mnn2pC_complex)
   0.2 GDP-D-mannose + PAS_chr1-3_0161_GPI_G6_M8_GNG_G3 → 0.2 GDP + PAS_chr1-3_0161_GPI_G6_M8_GNG_G4  (Golgi)

8447. PAS_chr1-3_0202_degradation_misfolding_c
   PAS_chr1-3_0202_misfolding → PAS_chr1-3_0202_subunit  (cytoplasm)

8448. r_PAS_chr1-3_0202_subunit_degradation
   594 H2O + 594 ATP + PAS_chr1-3_0202_subunit → 594 H+ + 594 Phosphate + 22 L-Glutamine + 17 L-Glutamate + 594 ADP + 16 L-Methionine + 34 L-Serine + 31 L-Alanine + 14 L-Aspartate + 41 Glycine + 10 L-Asparagine + 14 L-Arginine + 5 L-Tryptophan + 30 L-Phenylalanine + 22 L-Lysine + 17 L-Tyrosine + 31 L-Threonine + 3 L-Cysteine + 57 L-Leucine + 3 L-Histidine + 36 L-Valine + 21 L-Proline + 34 L-Isoleucine  (cytoplasm)

8449. PAS chr1-3 0202 OG M1 GLOG Golgi O linked manosylation I sec KTR complex (PAS_chr1-3_0202_GLOG_Golgi_O_linked_manosylation_I_sec_KTR_complex)
   2 GDP-D-mannose + PAS_chr1-3_0202_OG_M1 → 2 GDP + PAS_chr1-3_0202_OG_M1_GOG_G1  (Golgi)

8450. PAS_chr1-3_0202_OG_M1_GOG_G1 Mature (PAS_chr1-3_0202_Mature)
   PAS_chr1-3_0202_OG_M1_GOG_G1 → PAS_chr1-3_0202_OG_M1_GOG_G1_mature  (Golgi)

8451. PAS chr1-3 0209 GPI G6 ERAD sec Dsk2p Rad23p Uba1p complex (PAS_chr1-3_0209_ERAD7C_sec_Dsk2p_Rad23p_Uba1p_complex)
   PAS_chr1-3_0209_GPI_G6_misf_G6 → PAS_chr1-3_0209_misfolding  (cytoplasm)

8452. PAS_chr1-3_0209_degradation_misfolding_c
   PAS_chr1-3_0209_misfolding → PAS_chr1-3_0209_subunit  (cytoplasm)

8453. r_PAS_chr1-3_0209_subunit_degradation
   351 H2O + 351 ATP + PAS_chr1-3_0209_subunit → 351 H+ + 351 Phosphate + 28 L-Glutamine + 26 L-Glutamate + 351 ADP + 7 L-Methionine + 13 L-Serine + 16 L-Alanine + 18 L-Aspartate + 9 Glycine + 22 L-Asparagine + 9 L-Arginine + 2 L-Tryptophan + 13 L-Phenylalanine + 17 L-Lysine + 10 L-Tyrosine + 5 L-Threonine + L-Cysteine + 35 L-Leucine + L-Histidine + 12 L-Valine + 3 L-Proline + 24 L-Isoleucine  (cytoplasm)

8454. PAS_chr1-3_0209_GPI_G6 Mature (PAS_chr1-3_0209_Mature)
   PAS_chr1-3_0209_GPI_G6 → PAS_chr1-3_0209_GPI_G6_mature  (Golgi)

8455. PAS_chr1-3_0236_degradation_misfolding_c
   PAS_chr1-3_0236_misfolding → PAS_chr1-3_0236_subunit  (cytoplasm)

8456. r_PAS_chr1-3_0236_subunit_degradation
   218 H2O + 218 ATP + PAS_chr1-3_0236_subunit → 218 H+ + 218 Phosphate + 10 L-Glutamine + 7 L-Glutamate + 218 ADP + 5 L-Methionine + 9 L-Serine + 8 L-Alanine + 9 L-Aspartate + 5 Glycine + 2 L-Asparagine + 7 L-Arginine + 4 L-Tryptophan + 16 L-Phenylalanine + 10 L-Lysine + 10 L-Tyrosine + 4 L-Threonine + 3 L-Cysteine + 25 L-Leucine + 4 L-Histidine + 10 L-Valine + 9 L-Proline + 12 L-Isoleucine  (cytoplasm)

8457. PAS chr1-3 0236 M8 GLNG Golgi N linked glycosylation I sec Och1p complex (PAS_chr1-3_0236_GLNG_Golgi_N_linked_glycosylation_I_sec_Och1p_complex)
   GDP-D-mannose + PAS_chr1-3_0236_M8 → GDP + PAS_chr1-3_0236_M8_GNG_G1  (Golgi)

8458. PAS chr1-3 0236 M8 GLNG Golgi N linked glycosylation II sec MPOLI complex (PAS_chr1-3_0236_GLNG_Golgi_N_linked_glycosylation_II_sec_MPOLI_complex)
   1.8 GDP-D-mannose + PAS_chr1-3_0236_M8_GNG_G1 → 1.8 GDP + PAS_chr1-3_0236_M8_GNG_G2  (Golgi)

8459. PAS chr1-3 0236 M8 GLNG Golgi N linked glycosylation III sec MPoLII complex (PAS_chr1-3_0236_GLNG_Golgi_N_linked_glycosylation_III_sec_MPoLII_complex)
   6 GDP-D-mannose + PAS_chr1-3_0236_M8_GNG_G2 → 6 GDP + PAS_chr1-3_0236_M8_GNG_G3  (Golgi)

8460. PAS chr1-3 0236 M8 GLNG Golgi N linked glycosylation II sec Mnn2pA complex (PAS_chr1-3_0236_GLNG_Golgi_N_linked_glycosylation_II_sec_Mnn2pA_complex)
   0.2 GDP-D-mannose + PAS_chr1-3_0236_M8_GNG_G3 → 0.2 GDP + PAS_chr1-3_0236_M8_GNG_G4  (Golgi)

8461. PAS_chr1-3_0236_M8_GNG_G4 Mature (PAS_chr1-3_0236_Mature)
   PAS_chr1-3_0236_M8_GNG_G4 → PAS_chr1-3_0236_M8_GNG_G4_mature  (Golgi)

8462. PAS chr1-3 0236 M8 GLNG Golgi N linked glycosylation II sec Mnn2pB complex (PAS_chr1-3_0236_GLNG_Golgi_N_linked_glycosylation_II_sec_Mnn2pB_complex)
   0.2 GDP-D-mannose + PAS_chr1-3_0236_M8_GNG_G3 → 0.2 GDP + PAS_chr1-3_0236_M8_GNG_G4  (Golgi)

8463. PAS chr1-3 0236 M8 GLNG Golgi N linked glycosylation II sec Mnn2pC complex (PAS_chr1-3_0236_GLNG_Golgi_N_linked_glycosylation_II_sec_Mnn2pC_complex)
   0.2 GDP-D-mannose + PAS_chr1-3_0236_M8_GNG_G3 → 0.2 GDP + PAS_chr1-3_0236_M8_GNG_G4  (Golgi)

8464. PAS_chr1-4_0037_degradation_misfolding_c
   PAS_chr1-4_0037_misfolding → PAS_chr1-4_0037_subunit  (cytoplasm)

8465. r_PAS_chr1-4_0037_subunit_degradation
   860 H2O + 860 ATP + PAS_chr1-4_0037_subunit → 860 H+ + 860 Phosphate + 20 L-Glutamine + 60 L-Glutamate + 860 ADP + 10 L-Methionine + 40 L-Serine + 39 L-Alanine + 43 L-Aspartate + 45 Glycine + 36 L-Asparagine + 21 L-Arginine + 4 L-Tryptophan + 33 L-Phenylalanine + 61 L-Lysine + 33 L-Tyrosine + 31 L-Threonine + 6 L-Cysteine + 59 L-Leucine + 12 L-Histidine + 30 L-Valine + 37 L-Proline + 43 L-Isoleucine  (cytoplasm)

8466. PAS chr1-4 0037 M8 GLNG Golgi N linked glycosylation I sec Och1p complex (PAS_chr1-4_0037_GLNG_Golgi_N_linked_glycosylation_I_sec_Och1p_complex)
   GDP-D-mannose + PAS_chr1-4_0037_M8 → GDP + PAS_chr1-4_0037_M8_GNG_G1  (Golgi)

8467. PAS chr1-4 0037 M8 GLNG Golgi N linked glycosylation II sec MPOLI complex (PAS_chr1-4_0037_GLNG_Golgi_N_linked_glycosylation_II_sec_MPOLI_complex)
   1.8 GDP-D-mannose + PAS_chr1-4_0037_M8_GNG_G1 → 1.8 GDP + PAS_chr1-4_0037_M8_GNG_G2  (Golgi)

8468. PAS chr1-4 0037 M8 GLNG Golgi N linked glycosylation III sec MPoLII complex (PAS_chr1-4_0037_GLNG_Golgi_N_linked_glycosylation_III_sec_MPoLII_complex)
   6 GDP-D-mannose + PAS_chr1-4_0037_M8_GNG_G2 → 6 GDP + PAS_chr1-4_0037_M8_GNG_G3  (Golgi)

8469. PAS chr1-4 0037 M8 GLNG Golgi N linked glycosylation II sec Mnn2pA complex (PAS_chr1-4_0037_GLNG_Golgi_N_linked_glycosylation_II_sec_Mnn2pA_complex)
   0.2 GDP-D-mannose + PAS_chr1-4_0037_M8_GNG_G3 → 0.2 GDP + PAS_chr1-4_0037_M8_GNG_G4  (Golgi)

8470. PAS_chr1-4_0037_M8_GNG_G4 Mature (PAS_chr1-4_0037_Mature)
   PAS_chr1-4_0037_M8_GNG_G4 → PAS_chr1-4_0037_M8_GNG_G4_mature  (Golgi)

8471. PAS chr1-4 0037 M8 GLNG Golgi N linked glycosylation II sec Mnn2pB complex (PAS_chr1-4_0037_GLNG_Golgi_N_linked_glycosylation_II_sec_Mnn2pB_complex)
   0.2 GDP-D-mannose + PAS_chr1-4_0037_M8_GNG_G3 → 0.2 GDP + PAS_chr1-4_0037_M8_GNG_G4  (Golgi)

8472. PAS chr1-4 0037 M8 GLNG Golgi N linked glycosylation II sec Mnn2pC complex (PAS_chr1-4_0037_GLNG_Golgi_N_linked_glycosylation_II_sec_Mnn2pC_complex)
   0.2 GDP-D-mannose + PAS_chr1-4_0037_M8_GNG_G3 → 0.2 GDP + PAS_chr1-4_0037_M8_GNG_G4  (Golgi)

8473. PAS_chr1-4_0091 folding into m (PAS_chr1-4_0091_folding_m)
   PAS_chr1-4_0091_peptide → PAS_chr1-4_0091_folding  (mitochondrion)

8474. PAS_chr1-4_0091 Misfolding (PAS_chr1-4_0091_misfold_m)
   PAS_chr1-4_0091_folding → PAS_chr1-4_0091_misfolding  (mitochondrion)

8475. PAS_chr1-4_0091 Misfolding (PAS_chr1-4_0091_degradation_misfolding_m)
   PAS_chr1-4_0091_misfolding → PAS_chr1-4_0091_subunit  (mitochondrion)

8476. PAS_chr1-4_0629_degradation_misfolding_c
   PAS_chr1-4_0629_misfolding → PAS_chr1-4_0629_subunit  (cytoplasm)

8477. r_PAS_chr1-4_0629_subunit_degradation
   595 H2O + 595 ATP + PAS_chr1-4_0629_subunit → 595 H+ + 595 Phosphate + 14 L-Glutamine + 14 L-Glutamate + 595 ADP + 2 L-Methionine + 44 L-Serine + 31 L-Alanine + 12 L-Aspartate + 34 Glycine + 25 L-Asparagine + 9 L-Arginine + 6 L-Tryptophan + 39 L-Phenylalanine + 19 L-Lysine + 19 L-Tyrosine + 25 L-Threonine + 3 L-Cysteine + 68 L-Leucine + L-Histidine + 42 L-Valine + 19 L-Proline + 33 L-Isoleucine  (cytoplasm)

8478. PAS chr1-4 0629 OG M1 M8 GLNG Golgi N linked glycosylation I sec Och1p complex (PAS_chr1-4_0629_GLNG_Golgi_N_linked_glycosylation_I_sec_Och1p_complex)
   2 GDP-D-mannose + PAS_chr1-4_0629_OG_M1_M8 → 2 GDP + PAS_chr1-4_0629_OG_M1_M8_GNG_G1  (Golgi)

8479. PAS chr1-4 0629 OG M1 M8 GLNG Golgi N linked glycosylation II sec MPOLI complex (PAS_chr1-4_0629_GLNG_Golgi_N_linked_glycosylation_II_sec_MPOLI_complex)
   3.6 GDP-D-mannose + PAS_chr1-4_0629_OG_M1_M8_GNG_G1 → 3.6 GDP + PAS_chr1-4_0629_OG_M1_M8_GNG_G2  (Golgi)

8480. PAS chr1-4 0629 OG M1 M8 GLNG Golgi N linked glycosylation III sec MPoLII complex (PAS_chr1-4_0629_GLNG_Golgi_N_linked_glycosylation_III_sec_MPoLII_complex)
   12 GDP-D-mannose + PAS_chr1-4_0629_OG_M1_M8_GNG_G2 → 12 GDP + PAS_chr1-4_0629_OG_M1_M8_GNG_G3  (Golgi)

8481. PAS chr1-4 0629 OG M1 M8 GLNG Golgi N linked glycosylation II sec Mnn2pA complex (PAS_chr1-4_0629_GLNG_Golgi_N_linked_glycosylation_II_sec_Mnn2pA_complex)
   0.4 GDP-D-mannose + PAS_chr1-4_0629_OG_M1_M8_GNG_G3 → 0.4 GDP + PAS_chr1-4_0629_OG_M1_M8_GNG_G4  (Golgi)

8482. PAS chr1-4 0629 OG M1 M8 GNG G4 GLOG Golgi O linked manosylation I sec KTR complex (PAS_chr1-4_0629_GLOG_Golgi_O_linked_manosylation_I_sec_KTR_complex)
   2 GDP-D-mannose + PAS_chr1-4_0629_OG_M1_M8_GNG_G4 → 2 GDP + PAS_chr1-4_0629_OG_M1_M8_GNG_G4_GOG_G1  (Golgi)

8483. PAS_chr1-4_0629_OG_M1_M8_GNG_G4_GOG_G1 Mature (PAS_chr1-4_0629_Mature)
   PAS_chr1-4_0629_OG_M1_M8_GNG_G4_GOG_G1 → PAS_chr1-4_0629_OG_M1_M8_GNG_G4_GOG_G1_mature  (Golgi)

8484. PAS chr1-4 0629 OG M1 M8 GLNG Golgi N linked glycosylation II sec Mnn2pB complex (PAS_chr1-4_0629_GLNG_Golgi_N_linked_glycosylation_II_sec_Mnn2pB_complex)
   0.4 GDP-D-mannose + PAS_chr1-4_0629_OG_M1_M8_GNG_G3 → 0.4 GDP + PAS_chr1-4_0629_OG_M1_M8_GNG_G4  (Golgi)

8485. PAS chr1-4 0629 OG M1 M8 GLNG Golgi N linked glycosylation II sec Mnn2pC complex (PAS_chr1-4_0629_GLNG_Golgi_N_linked_glycosylation_II_sec_Mnn2pC_complex)
   0.4 GDP-D-mannose + PAS_chr1-4_0629_OG_M1_M8_GNG_G3 → 0.4 GDP + PAS_chr1-4_0629_OG_M1_M8_GNG_G4  (Golgi)

8486. PAS_chr2-1_0039 folding into v (PAS_chr2-1_0039_folding_v)
   PAS_chr2-1_0039_peptide → PAS_chr2-1_0039_folding  (vacuole)

8487. sec_Arf1p_Sec3p_Sec5p_Sec6p_Sec8p_Sec10p_Sec15p_Exo70p_Exo84p_Sec4p_Chc1p_Clc1p_complex_formation
   PAS_chr3_1229_folding [vacuole] + PAS_chr2-2_0087_folding [Golgi] + PAS_chr1-4_0158_folding [cytoplasm] + PAS_chr1-4_0546_folding [cytoplasm] + PAS_chr1-4_0550_folding [cytoplasm] + PAS_chr1-4_0452_folding [cytoplasm] + PAS_chr2-1_0039_folding [vacuole] + PAS_chr1-4_0334_folding [cytoplasm] + PAS_chr2-1_0297_folding [cytoplasm] + PAS_chr4_0695_folding [cytoplasm] + PAS_chr4_0078_folding [cytoplasm] + PAS_chr3_0143_folding [cytoplasm] → sec_Arf1p_Sec3p_Sec5p_Sec6p_Sec8p_Sec10p_Sec15p_Exo70p_Exo84p_Sec4p_Chc1p_Clc1p_complex [cytoplasm]

8488. PAS_chr2-1_0039 Misfolding (PAS_chr2-1_0039_misfold_v)
   PAS_chr2-1_0039_folding → PAS_chr2-1_0039_misfolding  (vacuole)

8489. PAS_chr2-1_0039 Misfolding (PAS_chr2-1_0039_degradation_misfolding_v)
   PAS_chr2-1_0039_misfolding → PAS_chr2-1_0039_subunit  (vacuole)

8490. PAS_chr2-1_0287_degradation_misfolding_c
   PAS_chr2-1_0287_misfolding → PAS_chr2-1_0287_subunit  (cytoplasm)

8491. r_PAS_chr2-1_0287_subunit_degradation
   405 H2O + 405 ATP + PAS_chr2-1_0287_subunit → 405 H+ + 405 Phosphate + 13 L-Glutamine + 10 L-Glutamate + 405 ADP + 9 L-Methionine + 24 L-Serine + 14 L-Alanine + 9 L-Aspartate + 22 Glycine + 13 L-Asparagine + 14 L-Arginine + 5 L-Tryptophan + 28 L-Phenylalanine + 17 L-Lysine + 19 L-Tyrosine + 15 L-Threonine + 37 L-Leucine + 4 L-Histidine + 25 L-Valine + 11 L-Proline + 24 L-Isoleucine  (cytoplasm)

8492. PAS chr2-1 0287 OG M1 M8 GLNG Golgi N linked glycosylation I sec Och1p complex (PAS_chr2-1_0287_GLNG_Golgi_N_linked_glycosylation_I_sec_Och1p_complex)
   GDP-D-mannose + PAS_chr2-1_0287_OG_M1_M8 → GDP + PAS_chr2-1_0287_OG_M1_M8_GNG_G1  (Golgi)

8493. PAS chr2-1 0287 OG M1 M8 GLNG Golgi N linked glycosylation II sec MPOLI complex (PAS_chr2-1_0287_GLNG_Golgi_N_linked_glycosylation_II_sec_MPOLI_complex)
   1.8 GDP-D-mannose + PAS_chr2-1_0287_OG_M1_M8_GNG_G1 → 1.8 GDP + PAS_chr2-1_0287_OG_M1_M8_GNG_G2  (Golgi)

8494. PAS chr2-1 0287 OG M1 M8 GLNG Golgi N linked glycosylation III sec MPoLII complex (PAS_chr2-1_0287_GLNG_Golgi_N_linked_glycosylation_III_sec_MPoLII_complex)
   6 GDP-D-mannose + PAS_chr2-1_0287_OG_M1_M8_GNG_G2 → 6 GDP + PAS_chr2-1_0287_OG_M1_M8_GNG_G3  (Golgi)

8495. PAS chr2-1 0287 OG M1 M8 GLNG Golgi N linked glycosylation II sec Mnn2pA complex (PAS_chr2-1_0287_GLNG_Golgi_N_linked_glycosylation_II_sec_Mnn2pA_complex)
   0.2 GDP-D-mannose + PAS_chr2-1_0287_OG_M1_M8_GNG_G3 → 0.2 GDP + PAS_chr2-1_0287_OG_M1_M8_GNG_G4  (Golgi)